Generic genome-scale metabolic model of Homo sapiens (QuantitativeBiology/ai-hackathon-humangem): Transport reactions (part 12 of 21)
Organism: Homo sapiens
4018 reactions and 538 genes.

reaction | equation | compartment | EC | gene rule | PMID
ATP:ADP phosphatransferase | ADP [endoplasmic reticulum] + ATP [cytosol] → ADP [cytosol] + ATP [endoplasmic reticulum] | several | - | NME3 or NME4 or NME7 or AK9 or NME6 or NME1 or NME2 | 1459, 18406340, 8132483, 14598172
ATP:ADP phosphatransferase | ADP [lysosome] + ATP [cytosol] → ADP [cytosol] + ATP [lysosome] | several | - | NME3 or NME4 or NME7 or AK9 or NME6 or NME1 or NME2 | 1459, 18406340, 8132483, 14598172
ATP:ADP phosphatransferase | ADP [cytosol] + ATP [peroxisome] ⇌ ADP [peroxisome] + ATP [cytosol] | several | - | NME3 or NME4 or NME7 or AK9 or NME6 or NME1 or NME2 | 1459, 18406340, 8132483, 14598172
transport of Na+ and Pi (cytosol to extracellular) | 3 Na+ [extracellular] + Pi [extracellular] → 3 Na+ [cytosol] + Pi [cytosol] | several | - | SLC17A2 or SLC17A3 or SLC17A1 or SLC34A1 or SLC17A4 or SLC34A2 or SLC20A1 or SLC20A2 | 12750889, 12759754, 12806205, 12811560
transport of Na+ and Pi (cytosol to extracellular) | 2 Na+ [extracellular] + Pi [extracellular] → 2 Na+ [cytosol] + Pi [cytosol] | several | - | SLC20A1 or SLC20A2 or SLC34A3 | -
transport of CoA (cytosol to endoplasmic reticulum) | CoA [cytosol] ⇌ CoA [endoplasmic reticulum] | several | - | - | 14598172
transport of CoA (cytosol to mitochondria) | CoA [cytosol] ⇌ CoA [mitochondria] | several | - | SLC25A16 or SLC25A42 | 14598172, 19429682
transport of CoA (cytosol to nucleus) | CoA [cytosol] ⇌ CoA [nucleus] | several | - | - | 14598172
transport of CO2 (cytosol to endoplasmic reticulum) | CO2 [cytosol] ⇌ CO2 [endoplasmic reticulum] | several | - | - | 3888072, 911815
transport of CO2 (cytosol to extracellular) | CO2 [cytosol] ⇌ CO2 [extracellular] | several | - | - | 3888072, 911815
transport of CO2 (cytosol to mitochondria) | CO2 [cytosol] ⇌ CO2 [mitochondria] | several | - | - | 3888072, 911815
transport of CO2 (cytosol to peroxisome) | CO2 [cytosol] ⇌ CO2 [peroxisome] | several | - | - | 3888072, 911815
transport of CMP (cytosol to endoplasmic reticulum) | CMP [cytosol] ⇌ CMP [endoplasmic reticulum] | several | - | - | 7325681
transport of formyl-CoA (cytosol to peroxisome) | formyl-CoA [cytosol] ⇌ formyl-CoA [peroxisome] | several | - | - | 11300510, 16171773, 18288723, 3768436, 911815
transport of acetaldehyde (cytosol to extracellular) | acetaldehyde [cytosol] ⇌ acetaldehyde [extracellular] | several | - | - | -
transport of urea (cytosol to extracellular) | urea [cytosol] ⇌ urea [extracellular] | several | - | AQP9 or SLC14A2 or SLC14A1 | 10505683, 10747366, 11546670, 12571750, 12856182, 8514890, 9124577
transport of urea (cytosol to extracellular) | H2O [cytosol] + urea [cytosol] ⇌ H2O [extracellular] + urea [extracellular] | several | - | SLC14A2 or SLC14A1 | -
transport of urea (cytosol to mitochondria) | urea [cytosol] ⇌ urea [mitochondria] | several | - | AQP9 | 10505683, 10747366, 11546670, 12571750, 12856182, 8514890, 9124577
transport of disialyl-T antigen (cytosol to Golgi apparatus) | disialyl-T antigen [Golgi apparatus] → disialyl-T antigen [cytosol] | several | - | - | -
transport of disialyl-T antigen (cytosol to extracellular) | disialyl-T antigen [cytosol] ⇌ disialyl-T antigen [extracellular] | several | - | - | -
transport of N-acetylglucosamine (lysosome to endoplasmic reticulum) | N-acetylglucosamine [lysosome] ⇌ N-acetylglucosamine [endoplasmic reticulum] | several | - | - | 3988731, 6706970, 7050120
transport of N-acetylglucosamine (cytosol to endoplasmic reticulum) | N-acetylglucosamine [cytosol] ⇌ N-acetylglucosamine [endoplasmic reticulum] | several | - | - | 3988731, 6706970, 7050120
transport of N-acetylglucosamine (cytosol to lysosome) | N-acetylglucosamine [lysosome] → N-acetylglucosamine [cytosol] | several | - | - | 3988731, 6706970, 7050120
transport of nicotinamide (cytosol to extracellular) | nicotinamide [cytosol] ⇌ nicotinamide [extracellular] | several | - | - | 17928533
transport of thymine (cytosol to mitochondria) | thymine [cytosol] → thymine [mitochondria] | several | - | - | 12838422, 168203, 3728675, 8438778, 12006583, 14747464, 16595656, 17187757, 17279066, 6778226, 7479738, 7419607, 1260500
transport of thymine (cytosol to extracellular) | thymine [cytosol] ⇌ thymine [extracellular] | several | - | SLC29A2 | 12838422, 168203, 3728675, 8438778, 12006583, 14747464, 16595656, 17187757, 17279066, 6778226, 7479738, 7419607, 1260500
transport of sarcosine (cytosol to extracellular) | sarcosine [cytosol] ⇌ sarcosine [extracellular] | several | - | - | 11004451, 4684694, 5096515, 7388024
transport of guanine (cytosol to extracellular) | guanine [cytosol] ⇌ guanine [extracellular] | several | - | SLC29A2 | 12838422, 168203, 3728675, 8438778, 12006583, 14747464, 16595656, 17187757, 17279066, 6778226, 7479738, 7419607, 1260500
transport of H2S (cytosol to extracellular) | H2S [cytosol] ⇌ H2S [extracellular] | several | - | - | -
transport of pyridoxine (cytosol to extracellular) | pyridoxine [cytosol] ⇌ pyridoxine [extracellular] | several | - | - | 14977409
transport of spermidine (cytosol to extracellular) | spermidine [cytosol] ⇌ spermidine [extracellular] | several | - | SLC22A1 | 1526979
transport of glucosamine (cytosol to extracellular) | glucosamine [extracellular] → glucosamine [cytosol] | several | - | SLC2A1 or SLC2A4 | 12750891
transport of dGMP (cytosol to mitochondria) | dGMP [mitochondria] → dGMP [cytosol] | several | - | - | -
transport of ethanol (cytosol to extracellular) | ethanol [cytosol] ⇌ ethanol [extracellular] | several | - | - | -
transport of ribitol (cytosol to extracellular) | ribitol [cytosol] ⇌ ribitol [extracellular] | several | - | - | 15234337
transport of bilirubin (cytosol to extracellular) | bilirubin [extracellular] + Na+ [extracellular] → bilirubin [cytosol] + Na+ [cytosol] | several | - | CP | 11023036, 1554704, 18021224, 4553030, 8725559
transport of NO (cytosol to extracellular) | NO [cytosol] ⇌ NO [extracellular] | several | - | - | -
transport of pyridoxamine (cytosol to extracellular) | pyridoxamine [cytosol] ⇌ pyridoxamine [extracellular] | several | - | - | 14977409
transport of methylglyoxal (cytosol to extracellular) | methylglyoxal [cytosol] ⇌ methylglyoxal [extracellular] | several | - | - | -
transport of N-acetyl-D-mannosamine (extracellular to endoplasmic reticulum) | N-acetyl-D-mannosamine [endoplasmic reticulum] → N-acetyl-D-mannosamine [extracellular] | several | - | - | -
transport of dihydrothymine (cytosol to mitochondria) | dihydrothymine [mitochondria] → dihydrothymine [cytosol] | several | - | - | 1260500
Transport of 5, 6-Dihydrothymine, Sodium Symport | dihydrothymine [cytosol] + Na+ [cytosol] ⇌ dihydrothymine [extracellular] + Na+ [extracellular] | several | 3.1.1.4 | - | -
Transport of 5, 6-Dihydrothymine, Diffusion | dihydrothymine [cytosol] ⇌ dihydrothymine [extracellular] | several | 3.1.1.4 | - | -
transport of D-3-amino-isobutanoate (cytosol to extracellular) | D-3-amino-isobutanoate [cytosol] → D-3-amino-isobutanoate [extracellular] | several | - | - | -
transport of NH4+ (cytosol to mitochondria) | NH4+ [cytosol] ⇌ NH4+ [mitochondria] | several | - | RHAG or RHBG or RHCG | -
transport of NH4+ (cytosol to extracellular) | NH4+ [cytosol] ⇌ NH4+ [extracellular] | several | - | RHAG | -
transport of guanosine (cytosol to mitochondria) | guanosine [mitochondria] → guanosine [cytosol] | several | - | SLC29A1 | 12838422, 12006583, 14747464, 16595656, 17187757, 17279066, 7479738
transport of guanosine (cytosol to extracellular) | guanosine [cytosol] ⇌ guanosine [extracellular] | several | - | SLC29A1 or SLC29A2 | 12838422, 12006583, 14747464, 16595656, 17187757, 17279066, 7479738
transport of guanosine (cytosol to extracellular) | guanosine [extracellular] + Na+ [extracellular] → guanosine [cytosol] + Na+ [cytosol] | several | - | SLC28A2 or SLC28A3 | 12856181, 10772724
transport of guanosine (cytosol to lysosome) | guanosine [cytosol] ⇌ guanosine [lysosome] | several | - | SLC29A3 | -
Guanosine Transport in via Proton Symport Reversible | guanosine [extracellular] + H+ [extracellular] ⇌ guanosine [cytosol] + H+ [cytosol] | several | - | SLC28A3 | -
transport of guanosine (cytosol to extracellular) | guanosine [extracellular] + 2 Na+ [extracellular] → guanosine [cytosol] + 2 Na+ [cytosol] | several | - | SLC28A3 | 12856181
transport of H+ and Pi (inner mitochondria to mitochondria) | H+ [inner mitochondria] + Pi [cytosol] → H+ [mitochondria] + Pi [mitochondria] | several | - | SLC25A3 | 14598172, 18406340, 2670944, 8132483
transport of Pi (cytosol to lysosome) | Pi [lysosome] → Pi [cytosol] | several | - | - | 8691743
transport of arginine (cytosol to lysosome) | arginine [lysosome] → arginine [cytosol] | several | - | - | 17466261, 7718542, 10049700, 10072483, 10391915, 10574970, 11004451, 11311135, 11389679, 11557028, 11564694, 11742812, 11827462, 12117417, 12824232, 14574404, 14770310, 7690540, 9751058, 9759917, 12883891, 16288981, 1904693, 4424190, 6432599, 9868191, 15465786, 16082501
transport of asparagine (cytosol to lysosome) | asparagine [lysosome] → asparagine [cytosol] | several | - | SLC36A1 | 11452978
transport of aspartate (cytosol to lysosome) | aspartate [lysosome] → aspartate [cytosol] | several | - | SLC36A1 | -
transport of cysteine (cytosol to lysosome) | cysteine [lysosome] → cysteine [cytosol] | several | - | - | 911815
transport of glutamine (cytosol to lysosome) | glutamine [lysosome] → glutamine [cytosol] | several | - | SLC36A1 | 11311135, 11742806, 15280038, 16785209, 9829974
transport of glycine (cytosol to lysosome) | glycine [lysosome] → glycine [cytosol] | several | - | SLC36A1 | 16171773, 911815
transport of histidine (cytosol to lysosome) | histidine [lysosome] → histidine [cytosol] | several | - | SLC36A1 | 14770310, 11004451, 15465786, 16082501, 17466261, 7718542, 10049700, 10072483, 10391915, 10574970, 11311135, 11389679, 11557028, 11564694, 11742812, 11827462, 12117417, 12824232, 14574404, 7690540, 9751058, 9759917, 12883891, 16288981, 1904693, 4424190, 6432599, 9868191
transport of leucine (cytosol to lysosome) | leucine [lysosome] → leucine [cytosol] | several | - | SLC36A1 | 911815, 12930836, 16288981
transport of lysine (cytosol to lysosome) | lysine [lysosome] → lysine [cytosol] | several | - | SLC36A1 | 17466261, 7718542, 10049700, 10072483, 10391915, 10574970, 11004451, 11311135, 11389679, 11557028, 11564694, 11742812, 11827462, 12117417, 12824232, 14574404, 14770310, 7690540, 9751058, 9759917, 12883891, 16288981, 1904693, 4424190, 6432599, 9868191, 15465786, 16082501
transport of methionine (cytosol to lysosome) | methionine [lysosome] → methionine [cytosol] | several | - | - | 12930836, 16288981, 911815, 10049700, 10574970, 11389679, 11557028, 11564694, 12824232, 14574404
transport of phenylalanine (cytosol to lysosome) | phenylalanine [lysosome] → phenylalanine [cytosol] | several | - | SLC36A1 | 10049700, 10574970, 11389679, 11557028, 11564694, 12824232, 14574404
transport of proline (cytosol to lysosome) | proline [lysosome] → proline [cytosol] | several | - | SLC36A1 | 11004451, 911815
transport of serine (cytosol to lysosome) | serine [lysosome] → serine [cytosol] | several | - | SLC36A1 | 11004451, 911815
transport of tryptophan (cytosol to lysosome) | tryptophan [lysosome] → tryptophan [cytosol] | several | - | SLC36A1 | -
transport of tyrosine (cytosol to lysosome) | tyrosine [lysosome] → tyrosine [cytosol] | several | - | OCA2 | 12930836, 16288981, 911815, 10049700, 10574970, 11389679, 11557028, 11564694, 12824232, 14574404
transport of valine (cytosol to lysosome) | valine [lysosome] → valine [cytosol] | several | - | SLC36A1 | -
transport of alanine (cytosol to lysosome) | alanine [lysosome] → alanine [cytosol] | several | - | SLC36A1 | 4684694, 911815
transport of isoleucine (cytosol to lysosome) | isoleucine [lysosome] → isoleucine [cytosol] | several | - | SLC36A1 | 11004451, 11078698, 11311135, 11742806, 16785209, 911815
transport of threonine (cytosol to lysosome) | threonine [lysosome] → threonine [cytosol] | several | - | - | 911815
transport of glutamate (cytosol to lysosome) | glutamate [lysosome] → glutamate [cytosol] | several | - | SLC36A1 | -
transport of albumin (cytosol to extracellular) | albumin [cytosol] ⇌ albumin [extracellular] | several | - | - | 15843442, 2396980, 3578517, 9160046
transport of albumin (extracellular to lysosome) | albumin [extracellular] → albumin [lysosome] | several | - | - | 15843442, 2396980, 3578517, 9160046
transport of antichymotrypsin (cytosol to extracellular) | antichymotrypsin [cytosol] ⇌ antichymotrypsin [extracellular] | several | - | - | -
transport of antichymotrypsin (extracellular to lysosome) | antichymotrypsin [extracellular] → antichymotrypsin [lysosome] | several | - | - | -
transport of antitrypsin (cytosol to extracellular) | antitrypsin [cytosol] ⇌ antitrypsin [extracellular] | several | - | - | 12023832, 15843442, 2396980, 3578517, 7544533, 9160046
transport of antitrypsin (extracellular to lysosome) | antitrypsin [extracellular] → antitrypsin [lysosome] | several | - | - | 12023832, 15843442, 2396980, 3578517, 7544533, 9160046
transport of apoB100 (cytosol to endoplasmic reticulum) | apoB100 [cytosol] → apoB100 [endoplasmic reticulum] | several | - | - | 12006608
transport of apoA1 (cytosol to endoplasmic reticulum) | apoA1 [cytosol] → apoA1 [endoplasmic reticulum] | several | - | - | 12006608
transport of apoA1 (cytosol to extracellular) | apoA1 [cytosol] ⇌ apoA1 [extracellular] | several | - | - | 15976321, 16680030
transport of apoA1 (extracellular to lysosome) | apoA1 [extracellular] → apoA1 [lysosome] | several | - | - | 12006608
transport of apoC1 (cytosol to endoplasmic reticulum) | apoC1 [cytosol] → apoC1 [endoplasmic reticulum] | several | - | - | 12006608
transport of apoC2 (cytosol to endoplasmic reticulum) | apoC2 [cytosol] → apoC2 [endoplasmic reticulum] | several | - | - | 12006608
transport of apoC3 (cytosol to endoplasmic reticulum) | apoC3 [cytosol] → apoC3 [endoplasmic reticulum] | several | - | - | 12006608
transport of apoE (cytosol to endoplasmic reticulum) | apoE [cytosol] → apoE [endoplasmic reticulum] | several | - | - | 12006608
transport of fibrinogen (cytosol to extracellular) | fibrinogen [cytosol] ⇌ fibrinogen [extracellular] | several | - | - | 10766195, 11460506, 18676163, 2695254
transport of fibrinogen (extracellular to lysosome) | fibrinogen [extracellular] → fibrinogen [lysosome] | several | - | - | 10766195, 11460506, 18676163, 2695254
transport of haptoglobin (cytosol to extracellular) | haptoglobin [cytosol] ⇌ haptoglobin [extracellular] | several | - | - | -
transport of haptoglobin (extracellular to lysosome) | haptoglobin [extracellular] → haptoglobin [lysosome] | several | - | - | -
transport of plasminogen (cytosol to extracellular) | plasminogen [cytosol] ⇌ plasminogen [extracellular] | several | - | - | -
transport of plasminogen (extracellular to lysosome) | plasminogen [extracellular] → plasminogen [lysosome] | several | - | - | -
transport of prothrombin (cytosol to extracellular) | prothrombin [cytosol] ⇌ prothrombin [extracellular] | several | - | - | -
transport of prothrombin (extracellular to lysosome) | prothrombin [extracellular] → prothrombin [lysosome] | several | - | - | -
transport of [apotransferin] (cytosol to extracellular) | MAM00186c [cytosol] ⇌ MAM00186e [extracellular] | several | - | - | -
transport of [apotransferin] (extracellular to lysosome) | MAM00186e [extracellular] → MAM00186l [lysosome] | several | - | - | -
transport of mitoApo-[ACP] (cytosol to mitochondria) | mitoApo-[ACP] [cytosol] → mitoApo-[ACP] [mitochondria] | several | - | - | -
transport of mitothioredoxin (cytosol to mitochondria) | mitothioredoxin [cytosol] → mitothioredoxin [mitochondria] | several | - | - | -
transport of STAR (cytosol to mitochondria) | STAR [mitochondria] → STAR [cytosol] | several | - | - | -
transport of STAR (cytosol to lysosome) | STAR [cytosol] → STAR [lysosome] | several | - | - | -
transport of GM2A (cytosol to lysosome) | GM2A [cytosol] → GM2A [lysosome] | several | - | - | -
transport of apocytochrome-C (cytosol to mitochondria) | apocytochrome-C [cytosol] ⇌ apocytochrome-C [mitochondria] | several | - | - | -
transport of apocytochrome-C (cytosol to lysosome) | apocytochrome-C [cytosol] → apocytochrome-C [lysosome] | several | - | - | -
transport of LPL (cytosol to lysosome) | LPL [cytosol] → LPL [lysosome] | several | - | - | -
transport of LPL (cytosol to extracellular) | LPL [cytosol] ⇌ LPL [extracellular] | several | - | - | -
transport of HDL remnant (extracellular to lysosome) | HDL remnant [extracellular] → HDL remnant [lysosome] | several | - | - | -
transport of HDL (extracellular to endoplasmic reticulum) | HDL [endoplasmic reticulum] → HDL [extracellular] | several | - | - | -
transport of LDL remnant (extracellular to lysosome) | LDL remnant [extracellular] → LDL remnant [lysosome] | several | - | - | -
transport of LDL (extracellular to endoplasmic reticulum) | LDL [endoplasmic reticulum] → LDL [extracellular] | several | - | - | -
transport of VLDL (extracellular to endoplasmic reticulum) | VLDL [endoplasmic reticulum] → VLDL [extracellular] | several | - | - | -
lipoprotein lipase (VLDL) | VLDL → 10385 TAG-VLDL pool + VLDL remnant | extracellular | 3.1.1.34, 3.1.1.23 | MGLL or ABHD12 or SDC1 or ABHD6 or LPL or GPIHBP1 | -
triacylglycerol acylhydrolase | H2O + TAG-VLDL pool → 1,2-diacylglycerol-VLDL pool + fatty acid-VLDL pool | extracellular | 3.1.1.34 | LPL | -
1,2-diacyl-sn-glycerol acylhydrolase | 1,2-diacylglycerol-VLDL pool + H2O → 1-acylglycerol-VLDL pool + fatty acid-VLDL pool | extracellular | 3.1.1.34 | LPL | -
transport of 1-acylglycerol-VLDL pool (cytosol to extracellular) | 1-acylglycerol-VLDL pool [extracellular] → 1-acylglycerol-VLDL pool [cytosol] | several | - | - | -
Triacylglycerol Transport | TAG-VLDL pool [extracellular] ⇌ TAG-VLDL pool [cytosol] | several | 3.1.6.2 | - | -
TAG-VLDL pool transport (Cytosol to Endoplasmic reticulum) | TAG-VLDL pool [cytosol] ⇌ TAG-VLDL pool [endoplasmic reticulum] | several | - | - | -
transport of VLDL remnant (extracellular to lysosome) | VLDL remnant [extracellular] → VLDL remnant [lysosome] | several | - | LDLR | -
transport of chylomicron remnant (extracellular to lysosome) | chylomicron remnant [extracellular] → chylomicron remnant [lysosome] | several | - | LDLR | -
transport of TAG-LD pool (lysosome to endoplasmic reticulum) | TAG-LD pool [lysosome] → TAG-LD pool [endoplasmic reticulum] | several | - | - | 10856719
transport of PI pool (lysosome to endoplasmic reticulum) | PI pool [lysosome] → PI pool [endoplasmic reticulum] | several | - | - | -
transport of PC-LD pool (lysosome to endoplasmic reticulum) | PC-LD pool [lysosome] → PC-LD pool [endoplasmic reticulum] | several | - | - | -
transport of PE-LD pool (lysosome to endoplasmic reticulum) | PE-LD pool [lysosome] → PE-LD pool [endoplasmic reticulum] | several | - | - | -
Transport of Lysophosphatidylethanolamine | 2 PE-LD pool [cytosol] ⇌ 2 PE-LD pool [endoplasmic reticulum] | several | - | FABP1 | 9555061, 18511927, 9054409, 9082452, 19019918
transport of PS-LD pool (lysosome to endoplasmic reticulum) | PS-LD pool [lysosome] → PS-LD pool [endoplasmic reticulum] | several | - | - | -
transport of PS-LD pool (cytosol to endoplasmic reticulum) | PS-LD pool [cytosol] ⇌ PS-LD pool [endoplasmic reticulum] | several | - | - | -
transport of 2-lysolecithin pool (lysosome to endoplasmic reticulum) | 2-lysolecithin pool [lysosome] → 2-lysolecithin pool [endoplasmic reticulum] | several | - | - | -
transport of methanol (cytosol to extracellular) | methanol [cytosol] ⇌ methanol [extracellular] | several | - | - | -
transport of ATP (cytosol to extracellular) | ATP [cytosol] ⇌ ATP [extracellular] | several | - | - | 10913128, 11147574, 11557556, 12269403, 14613890, 15210701, 15958381, 17124168, 179827, 18697206, 3031070, 3244197, 9305892
transport of dTMP (cytosol to mitochondria) | dTMP [cytosol] ⇌ dTMP [mitochondria] | several | - | - | 17124168
transport of H+ and Pi (cytosol to endoplasmic reticulum) | H+ [cytosol] + Pi [cytosol] ⇌ H+ [endoplasmic reticulum] + Pi [endoplasmic reticulum] | several | - | SLC17A7 or SLC17A3 | 8691743
transport of H+ and Pi (cytosol to peroxisome) | H+ [cytosol] + Pi [cytosol] ⇌ H+ [peroxisome] + Pi [peroxisome] | several | - | - | 8691743
transport of PPi (cytosol to peroxisome) | PPi [cytosol] ⇌ PPi [peroxisome] | several | - | PXMP2 | 3031070, 6253473, 19352492
transport of PPi (cytosol to endoplasmic reticulum) | PPi [cytosol] ⇌ PPi [endoplasmic reticulum] | several | - | - | 3031070, 6253473
transport of CDP-choline (cytosol to endoplasmic reticulum) | CDP-choline [cytosol] ⇌ CDP-choline [endoplasmic reticulum] | several | - | - | -
transport of propanoyl-CoA (cytosol to mitochondria) | propanoyl-CoA [cytosol] ⇌ propanoyl-CoA [mitochondria] | several | - | - | -
transport of PPi (cytosol to nucleus) | PPi [cytosol] ⇌ PPi [nucleus] | several | - | - | -
transport of CTP (cytosol to nucleus) | CTP [cytosol] ⇌ CTP [nucleus] | several | - | - | -
transport of K+ and Na+ (cytosol to extracellular) | ATP [cytosol] + H2O [cytosol] + 2 K+ [extracellular] + 3 Na+ [cytosol] → ADP [cytosol] + H+ [cytosol] + 2 K+ [cytosol] + 3 Na+ [extracellular] + Pi [cytosol] | several | - | (ATP1B4 and FXYD2 and ATP1A1) or (ATP1A2 and ATP1B2 and FXYD2) or (ATP1A2 and ATP1B3 and FXYD2) or (ATP1B4 and ATP1A3 and FXYD2) or (ATP1A3 and FXYD2 and ATP1B1) or (ATP1A3 and ATP1B2 and FXYD2) or (ATP1B3 and ATP1A3 and FXYD2) or (ATP1B4 and ATP1A4 and FXYD2) or (ATP1A4 and FXYD2 and ATP1B1) or (ATP1B2 and ATP1A4 and FXYD2) or (ATP1B3 and ATP1A4 and FXYD2) or (FXYD2 and ATP1B1 and ATP1A1) or (ATP1B2 and FXYD2 and ATP1A1) or (ATP1B3 and FXYD2 and ATP1A1) or (ATP1A2 and ATP1B4 and FXYD2) or (ATP1A2 and FXYD2 and ATP1B1) | 2835623, 6258180
transport of H+ and Na+ (cytosol to extracellular) | H+ [cytosol] + Na+ [extracellular] → H+ [extracellular] + Na+ [cytosol] | several | - | SLC9A3 or SLC9A1 or SLC9A2 or SLC9A5 or SLC9A4 or SLC9A9 | -
transport of K+ (cytosol to extracellular) | K+ [cytosol] → K+ [extracellular] | several | - | (ABCC8 and KCNJ8) or (ABCC9 and KCNJ8) or (ABCC8 and KCNJ11) or (ABCC9 and KCNJ11) | -
transport of taurolithocholate (cytosol to extracellular) | 2 Na+ [extracellular] + taurolithocholate [extracellular] → 2 Na+ [cytosol] + taurolithocholate [cytosol] | several | - | SLC10A1 or SLC10A2 | 11076396, 11819755, 17404808, 6384004
Transprot of Taurolithocholate, Peroxisomal | taurolithocholate [cytosol] ⇌ taurolithocholate [peroxisome] | several | - | - | -
transport of glycolithocholate (cytosol to extracellular) | glycolithocholate [extracellular] + 2 Na+ [extracellular] → glycolithocholate [cytosol] + 2 Na+ [cytosol] | several | - | SLC10A1 or SLC10A2 | 11076396, 11819755, 17404808, 6384004
transport of tauroursodeoxycholate (cytosol to extracellular) | 2 Na+ [extracellular] + tauroursodeoxycholate [extracellular] → 2 Na+ [cytosol] + tauroursodeoxycholate [cytosol] | several | - | SLC10A1 or SLC10A2 | 11076396, 11819755, 17404808, 6384004
transport of glycoursodeoxycholate (cytosol to extracellular) | glycoursodeoxycholate [extracellular] + 2 Na+ [extracellular] → glycoursodeoxycholate [cytosol] + 2 Na+ [cytosol] | several | - | SLC10A1 or SLC10A2 | 11076396, 11819755, 17404808, 6384004
transport of bilirubin (cytosol to extracellular) | bilirubin [extracellular] → bilirubin [cytosol] | several | - | - | 12883891, 12856180, 11023036, 1554704, 18021224, 4553030, 793184, 8725559, 8781017, 12739169
transport of GSH (cytosol to extracellular) | ATP [cytosol] + GSH [cytosol] + H2O [cytosol] → ADP [cytosol] + GSH [extracellular] + H+ [cytosol] + Pi [cytosol] | several | - | ABCC5 | -
transport of glutathionyl-leukotriene C4 (cytosol to extracellular) | ATP [cytosol] + glutathionyl-leukotriene C4 [cytosol] + H2O [cytosol] → ADP [cytosol] + glutathionyl-leukotriene C4 [extracellular] + H+ [cytosol] + Pi [cytosol] | several | - | ABCC5 | -
transport of S-glutathionyl-2-4-dinitrobenzene (cytosol to extracellular) | ATP [cytosol] + H2O [cytosol] + S-glutathionyl-2-4-dinitrobenzene [cytosol] → ADP [cytosol] + H+ [cytosol] + Pi [cytosol] + S-glutathionyl-2-4-dinitrobenzene [extracellular] | several | - | ABCC5 | -
transport of S-glutathionyl-ethacrynic acid (cytosol to extracellular) | ATP [cytosol] + H2O [cytosol] + S-glutathionyl-ethacrynic acid [cytosol] → ADP [cytosol] + H+ [cytosol] + Pi [cytosol] + S-glutathionyl-ethacrynic acid [extracellular] | several | - | ABCC5 | -
transport of Na+ (cytosol to peroxisome) | Na+ [cytosol] ⇌ Na+ [peroxisome] | several | - | - | -
transport of citrate (cytosol to extracellular) | citrate [extracellular] + H+ [extracellular] → citrate [cytosol] + H+ [cytosol] | several | - | - | -
transport of citrate (cytosol to extracellular) | citrate [extracellular] + Na+ [extracellular] → citrate [cytosol] + Na+ [cytosol] | several | - | SLC13A2 or SLC13A5 | -
transport of citrate (cytosol to extracellular) | citrate [extracellular] + 2 Na+ [extracellular] → citrate [cytosol] + 2 Na+ [cytosol] | several | - | SLC13A2 | -
transport of citrate (cytosol to extracellular) | citrate [extracellular] + 3 Na+ [extracellular] → citrate [cytosol] + 3 Na+ [cytosol] | several | - | SLC13A3 | 12739168, 12915942
transport of citrate (cytosol to extracellular) | citrate [extracellular] + 4 Na+ [extracellular] → citrate [cytosol] + 4 Na+ [cytosol] | several | - | SLC13A5 | 12915942
transport of Na+ and Pi (cytosol to extracellular) | Na+ [extracellular] + Pi [extracellular] → Na+ [cytosol] + Pi [cytosol] | several | - | SLC17A1 | 12811560
transport of prostaglandin F2alpha (cytosol to extracellular) | prostaglandin F2alpha [extracellular] → prostaglandin F2alpha [cytosol] | several | - | SLC22A2 or SLCO2A1 or SLC22A1 | 12883891, 12856180, 11023036, 1554704, 18021224, 4553030, 793184, 8725559, 8781017, 12739169
transport of prostaglandin D2 (cytosol to extracellular) | prostaglandin D2 [extracellular] → prostaglandin D2 [cytosol] | several | - | SLCO2A1 | 12883891, 12856180, 11023036, 1554704, 18021224, 4553030, 793184, 8725559, 8781017, 12739169
ATP:ADP phosphatransferase | ADP [cytosol] + ATP [mitochondria] ⇌ ADP [mitochondria] + ATP [cytosol] | several | - | SLC25A5 or SLC25A4 or SLC25A6 | 1459, 18406340, 8132483, 14598172
transport of glucose-6-phosphate (cytosol to endoplasmic reticulum) | glucose-6-phosphate [cytosol] + Pi [endoplasmic reticulum] → glucose-6-phosphate [endoplasmic reticulum] + Pi [cytosol] | several | - | SLC37A4 | 12811562
transport of Na+ and Pi (cytosol to endoplasmic reticulum) | Na+ [cytosol] + Pi [cytosol] ⇌ Na+ [endoplasmic reticulum] + Pi [endoplasmic reticulum] | several | - | - | 17466261
transport of Pi and PPi (cytosol to endoplasmic reticulum) | Pi [endoplasmic reticulum] + PPi [cytosol] ⇌ Pi [cytosol] + PPi [endoplasmic reticulum] | several | - | - | 8691743
transport of alpha-tocotrienol (cytosol to extracellular) | alpha-tocotrienol [cytosol] ⇌ alpha-tocotrienol [extracellular] | several | - | - | -
transport of alpha-tocotrienol (cytosol to endoplasmic reticulum) | alpha-tocotrienol [cytosol] ⇌ alpha-tocotrienol [endoplasmic reticulum] | several | - | - | -
transport of 13-carboxy-alpha-tocotrienol (cytosol to endoplasmic reticulum) | 13-carboxy-alpha-tocotrienol [endoplasmic reticulum] → 13-carboxy-alpha-tocotrienol [cytosol] | several | - | - | -
transport of 13-carboxy-alpha-tocotrienol (cytosol to mitochondria) | 13-carboxy-alpha-tocotrienol [cytosol] → 13-carboxy-alpha-tocotrienol [mitochondria] | several | - | - | -
transport of 3-carboxy-alpha-chromanol (cytosol to mitochondria) | 3-carboxy-alpha-chromanol [cytosol] ⇌ 3-carboxy-alpha-chromanol [mitochondria] | several | - | - | -
transport of gamma-tocotrienol (cytosol to extracellular) | gamma-tocotrienol [extracellular] → gamma-tocotrienol [cytosol] | several | - | - | -
transport of gamma-tocotrienol (cytosol to endoplasmic reticulum) | gamma-tocotrienol [cytosol] ⇌ gamma-tocotrienol [endoplasmic reticulum] | several | - | - | -
transport of 13-carboxy-gamma-tocotrienol (cytosol to endoplasmic reticulum) | 13-carboxy-gamma-tocotrienol [endoplasmic reticulum] → 13-carboxy-gamma-tocotrienol [cytosol] | several | - | - | -
transport of 13-carboxy-gamma-tocotrienol (cytosol to mitochondria) | 13-carboxy-gamma-tocotrienol [cytosol] → 13-carboxy-gamma-tocotrienol [mitochondria] | several | - | - | -
transport of gamma-carboxyethyl-hydroxychroman (cytosol to mitochondria) | gamma-carboxyethyl-hydroxychroman [mitochondria] → gamma-carboxyethyl-hydroxychroman [cytosol] | several | - | - | -
transport of 5-carboxy-gamma-chromanol (cytosol to mitochondria) | 5-carboxy-gamma-chromanol [mitochondria] + H+ [mitochondria] → 5-carboxy-gamma-chromanol [cytosol] + H+ [cytosol] | several | - | - | -
transport of gamma-tocopherol (cytosol to extracellular) | gamma-tocopherol [cytosol] ⇌ gamma-tocopherol [extracellular] | several | - | - | -
transport of gamma-tocopherol (cytosol to endoplasmic reticulum) | gamma-tocopherol [cytosol] ⇌ gamma-tocopherol [endoplasmic reticulum] | several | - | - | -
transport of 13-carboxy-gamma-tocopherol (cytosol to endoplasmic reticulum) | 13-carboxy-gamma-tocopherol [cytosol] ⇌ 13-carboxy-gamma-tocopherol [endoplasmic reticulum] | several | - | - | -
transport of 13-carboxy-gamma-tocopherol (cytosol to mitochondria) | 13-carboxy-gamma-tocopherol [cytosol] → 13-carboxy-gamma-tocopherol [mitochondria] | several | - | - | -
transport of alpha-tocopherol (cytosol to extracellular) | alpha-tocopherol [cytosol] ⇌ alpha-tocopherol [extracellular] | several | - | NPC1L1 or SCARB1 | -
transport of alpha-tocopherol (cytosol to endoplasmic reticulum) | alpha-tocopherol [cytosol] ⇌ alpha-tocopherol [endoplasmic reticulum] | several | - | - | -
transport of 13-carboxy-alpha-tocopherol (cytosol to endoplasmic reticulum) | 13-carboxy-alpha-tocopherol [endoplasmic reticulum] → 13-carboxy-alpha-tocopherol [cytosol] | several | - | - | -
transport of 13-carboxy-alpha-tocopherol (cytosol to mitochondria) | 13-carboxy-alpha-tocopherol [cytosol] → 13-carboxy-alpha-tocopherol [mitochondria] | several | - | - | -
transport of FAD (cytosol to extracellular) | FAD [cytosol] ⇌ FAD [extracellular] | several | - | MTREX or PHPT1 or MTMR2 or PLPP3 | 14977409, 17466261
transport of FAD and FADH2 (cytosol to mitochondria) | FAD [mitochondria] + FADH2 [cytosol] ⇌ FAD [cytosol] + FADH2 [mitochondria] | several | - | - | -
transport of hydrogen-cyanide (cytosol to extracellular) | hydrogen-cyanide [cytosol] ⇌ hydrogen-cyanide [extracellular] | several | - | - | -
transport of hydrogen-cyanide (cytosol to mitochondria) | hydrogen-cyanide [cytosol] ⇌ hydrogen-cyanide [mitochondria] | several | - | - | -
transport of PI pool (cytosol to Golgi apparatus) | PI pool [cytosol] ⇌ PI pool [Golgi apparatus] | several | - | - | -
transport of ATP (cytosol to Golgi apparatus) | ATP [cytosol] ⇌ ATP [Golgi apparatus] | several | - | ARCN1 or COPE or COPG2 or COPG1 | -
Transport of Nervonylcoa into Peroxisomes | (15Z)-tetracosenoyl-CoA [cytosol] + ATP [cytosol] + H2O [cytosol] → (15Z)-tetracosenoyl-CoA [peroxisome] + ADP [cytosol] + H+ [cytosol] + Pi [cytosol] | several | - | ABCD1 and ABCD2 | 18854420
transport of thioredoxin (cytosol to nucleus) | thioredoxin [cytosol] ⇌ thioredoxin [nucleus] | several | - | - | -
transport of thioredoxin (cytosol to mitochondria) | H+ [inner mitochondria] + thioredoxin [cytosol] → H+ [mitochondria] + thioredoxin [mitochondria] | several | - | - | -
transport of oxidized thioredoxin (cytosol to nucleus) | oxidized thioredoxin [cytosol] ⇌ oxidized thioredoxin [nucleus] | several | - | - | -
transport of oxidized thioredoxin (cytosol to mitochondria) | H+ [inner mitochondria] + oxidized thioredoxin [cytosol] → H+ [mitochondria] + oxidized thioredoxin [mitochondria] | several | - | - | -
transport of retinol (cytosol to extracellular) | retinol [extracellular] → retinol [cytosol] | several | - | (RBP1 and STRA6 and RBP4) or (RBP2 and STRA6 and RBP4) | -
transport of retinol (cytosol to endoplasmic reticulum) | retinol [cytosol] ⇌ retinol [endoplasmic reticulum] | several | - | - | -
Transport of Phytanoylcoa from Cytosol to Peroxisomes | ATP [cytosol] + 2 H2O [cytosol] + 3(S)-phytanoyl-CoA [cytosol] → ADP [cytosol] + CoA [cytosol] + 2 H+ [cytosol] + Pi [cytosol] + (3S)-phytanic acid [peroxisome] | several | - | ABCD3 | 24333844, 33500543
Transport of Stearidonylcoa into Peroxisomes | (6Z,9Z,12Z,15Z)-octadecatetraenoyl-CoA [cytosol] + ATP [cytosol] + H2O [cytosol] → (6Z,9Z,12Z,15Z)-octadecatetraenoyl-CoA [peroxisome] + ADP [cytosol] + H+ [cytosol] + Pi [cytosol] | several | - | ABCD1 | 17039367
Transport of Alanylalanine by the Apical Pept1 Amino Acid Transporters | H+ [extracellular] + D-alanyl-D-alanine [extracellular] → H+ [cytosol] + D-alanyl-D-alanine [cytosol] | several | - | SLC15A1 | 7858848, 14965252, 14977407, 10330047
Transport of L-Carnosine by the Apical Pept1 Amino Acid Transporters | carnosine [extracellular] + H+ [extracellular] → carnosine [cytosol] + H+ [cytosol] | several | - | SLC15A1 | 7858848, 14965252, 14977407, 10330047
Transport of Carnosine | carnosine [extracellular] ⇌ carnosine [cytosol] | several | - | - | -
Transport of L-Carnosine by Hpt3 Or Hpt4 Peptide Transporter | carnosine [lysosome] → carnosine [cytosol] | several | - | SLC15A3 or SLC15A4 | 16289537, 12905028, 17681807
transport of 4-hydroxybenzoate (cytosol to mitochondria) | 4-hydroxybenzoate [cytosol] ⇌ 4-hydroxybenzoate [mitochondria] | several | - | - | -
Transport of Glycyl-Glycine by the Apical Pept1 Amino Acid Transporters | Glycyl-Glycine [extracellular] → Glycyl-Glycine [cytosol] | several | - | SLC15A1 | 7858848, 14965252, 14977407, 10330047
Transport of Glycylphenylalanine by the Apical Pept1 Amino Acid Transporters | H+ [extracellular] + Glycyl-Phenylalanine [extracellular] → H+ [cytosol] + Glycyl-Phenylalanine [cytosol] | several | - | SLC15A1 | 7858848, 14965252, 14977407, 10330047
transport of all-trans-decaprenyl-diphosphate (cytosol to mitochondria) | all-trans-decaprenyl-diphosphate [cytosol] ⇌ all-trans-decaprenyl-diphosphate [mitochondria] | several | - | - | -
Transport of Glycylsarcosine by the Apical Pept1 Amino Acid Transporters | H+ [extracellular] + Glycylsarcosine [extracellular] → H+ [cytosol] + Glycylsarcosine [cytosol] | several | - | SLC15A1 | 7858848, 14965252, 14977407, 10330047
transport of spermidine (cytosol to peroxisome) | spermidine [cytosol] ⇌ spermidine [peroxisome] | several | - | PXMP2 | 19352492
Transport of L-Histidine by Hpt3 Or Hpt4 Peptide Transporters | H+ [lysosome] + histidine [lysosome] → H+ [cytosol] + histidine [cytosol] | several | - | SLC15A3 or SLC15A4 | 16289537, 12905028, 17681807
Transport of 5-HPETE into the Enterocytes | 2 5(S)-HPETE [cytosol] ⇌ 2 5(S)-HPETE [endoplasmic reticulum] | several | - | FABP1 | 9555061, 18511927, 9054409, 9082452, 19019918
transport of benzo[a]pyrene (cytosol to extracellular) | benzo[a]pyrene [extracellular] → benzo[a]pyrene [cytosol] | several | - | - | -
transport of naphthalene (cytosol to extracellular) | naphthalene [extracellular] → naphthalene [cytosol] | several | - | - | -
transport of aflatoxin B1 (cytosol to extracellular) | aflatoxin B1 [extracellular] → aflatoxin B1 [cytosol] | several | - | - | -
transport of trichloroethene (cytosol to extracellular) | trichloroethene [extracellular] → trichloroethene [cytosol] | several | - | - | -
transport of bromobenzene (cytosol to extracellular) | bromobenzene [extracellular] → bromobenzene [cytosol] | several | - | - | -
transport of 7,12-dimethylbenz[a]anthracene (cytosol to extracellular) | 7,12-dimethylbenz[a]anthracene [extracellular] → 7,12-dimethylbenz[a]anthracene [cytosol] | several | - | - | -
transport of 4-(n-nitrosomethylamino)-1-(3-pyridyl)... (cytosol to extracellular) | 4-(n-nitrosomethylamino)-1-(3-pyridyl)-1-butanone [extracellular] → 4-(n-nitrosomethylamino)-1-(3-pyridyl)-1-butanone [cytosol] | several | - | - | -
transport of 1-nitronaphthalene (cytosol to extracellular) | 1-nitronaphthalene [extracellular] → 1-nitronaphthalene [cytosol] | several | - | - | -
transport of 1,1-dichloroethylene (cytosol to extracellular) | 1,1-dichloroethylene [extracellular] → 1,1-dichloroethylene [cytosol] | several | - | - | -
transport of 1,2-dibromoethane (cytosol to extracellular) | 1,2-dibromoethane [extracellular] → 1,2-dibromoethane [cytosol] | several | - | - | -
Transport of Leucylglycine by the Apical Pept1 Amino Acid Transporters | H+ [extracellular] + Leucyl-Glycine [extracellular] → H+ [cytosol] + Leucyl-Glycine [cytosol] | several | - | SLC15A1 | 7858848, 14965252, 14977407, 10330047
transport of G00032 (extracellular to Golgi apparatus) | G00032 [Golgi apparatus] → G00032 [extracellular] | several | - | - | -
transport of [protein]-L-serine (cytosol to lysosome) | [protein]-L-serine [cytosol] ⇌ [protein]-L-serine [lysosome] | several | - | - | -
transport of [protein]-L-serine (lysosome to endoplasmic reticulum) | [protein]-L-serine [lysosome] ⇌ [protein]-L-serine [endoplasmic reticulum] | several | - | - | -
transport of [protein]-L-serine (Golgi apparatus to lysosome) | [protein]-L-serine [Golgi apparatus] ⇌ [protein]-L-serine [lysosome] | several | - | - | -
transport of Xyl-L-Ser-[protein] (Golgi apparatus to endoplasmic reticulum) | Xyl-L-Ser-[protein] [endoplasmic reticulum] → Xyl-L-Ser-[protein] [Golgi apparatus] | several | - | - | -
transport of heparan sulfate proteoglycan (extracellular to Golgi apparatus) | heparan sulfate proteoglycan [Golgi apparatus] → heparan sulfate proteoglycan [extracellular] | several | - | - | -